Starch and sucrose metabolism in Leyella stercorea DSM 18206
Subsystem of Prevotella_stercorea_DSM_18206 (opencobra/cobratoolbox), a genome-scale metabolic model of Leyella stercorea DSM 18206. It holds 8 reactions and 5 genes.

1. Amylomaltase (maltotriose) (AMALT1), EC 2.4.1.25
   Maltose + maltotriose => D-glucose + Maltotetraose  (cytosol)
   Genes: g.23116.CDS.508

2. Amylomaltase (maltotetraose) (AMALT2), EC 2.4.1.25
   Maltose + Maltotetraose => D-glucose + maltopentaose  (cytosol)
   Genes: g.23116.CDS.508

3. Amylomaltase (maltopentaose) (AMALT3), EC 2.4.1.25
   Maltose + maltopentaose => D-glucose + Maltohexaose  (cytosol)
   Genes: g.23116.CDS.508

4. Amylomaltase (maltohexaose) (AMALT4), EC 2.4.1.25
   Maltose + Maltohexaose => D-glucose + maltoheptaose  (cytosol)
   Genes: g.23116.CDS.508

5. beta-fructofuranosidase (FFSD), EC 3.2.1.26
   H2O + Sucrose 6-phosphate => D-Fructose + D-Glucose 6-phosphate  (cytosol)
   Genes: g.23116.CDS.1528

6. Glycogen phosphorylase (GLCP3)
   H+ + phosphate + Glycogen <=> D-Glucose 1-phosphate + glycogen(n-1)  (cytosol)
   Genes: g.23116.CDS.1363

7. alpha-glucosidase (MALT), EC 3.2.1.20
   H2O + Maltose => 2 D-glucose  (cytosol)
   Genes: g.23116.CDS.1642

8. alpha,alpha-trehalase (TREH), EC 3.2.1.28
   H2O + Trehalose => 2 D-glucose  (cytosol)
   Genes: g.23116.CDS.2030